Cardiolipin Biosynthesis CL(10:0/10:0/10:0/23:0) (SMP0175288)

Organism: Homo sapiens
Category: Metabolic

Summary:
Cardiolipin (CL) is an important component of the inner mitochondrial membrane where it constitutes about 20% of the total lipid composition. It is essential for the optimal function of numerous enzymes that are involved in mitochondrial energy metabolism (Wikipedia). Cardiolipin biosynthesis occurs mainly in the mitochondria, but there also exists an alternative synthesis route for CDP-diacylglycerol that takes place in the endoplasmic reticulum. This second route may supplement this pathway. All membrane-localized enzymes are coloured dark green in the image. First, dihydroxyacetone phosphate (or glycerone phosphate) from glycolysis is used by the cytosolic enzyme glycerol-3-phosphate dehydrogenase [NAD(+)] to synthesize sn-glycerol 3-phosphate. Second, the mitochondrial outer membrane enzyme glycerol-3-phosphate acyltransferase esterifies an acyl-group to the sn-1 position of sn-glycerol 3-phosphate to form 1-acyl-sn-glycerol 3-phosphate (lysophosphatidic acid or LPA). Third, the enzyme 1-acyl-sn-glycerol-3-phosphate acyltransferase converts LPA into phosphatidic acid (PA or 1,2-diacyl-sn-glycerol 3-phosphate) by esterifying an acyl-group to the sn-2 position of the glycerol backbone. PA is then transferred to the inner mitochondrial membrane to continue cardiolipin synthesis. Fourth, magnesium-dependent phosphatidate cytidylyltransferase catalyzes the conversion of PA into CDP-diacylglycerol. Fifth, CDP-diacylglycerol--glycerol-3-phosphate 3-phosphatidyltransferase synthesizes phosphatidylglycerophosphate (PGP). Sixth, phosphatidylglycerophosphatase and protein-tyrosine phosphatase dephosphorylates PGP to form phosphatidylglycerol (PG). Last, cardiolipin synthase catalyzes the synthesis of cardiolipin by transferring a phosphatidyl group from a second CDP-diacylglycerol to PG. It requires a divalent metal cation cofactor.

Proteins:
Glycerol-3-phosphate dehydrogenase [NAD(+)], cytoplasmic (GPD1, P21695); 1-Acyl-sn-glycerol-3-phosphate acyltransferase epsilon (AGPAT5, Q9NUQ2); Phosphatidate cytidylyltransferase 2 (CDS2, O95674); CDP-diacylglycerol--glycerol-3-phosphate 3-phosphatidyltransferase, mitochondrial (PGS1, Q32NB8); Phosphatidylglycerophosphatase and protein-tyrosine phosphatase 1 (PTPMT1, Q8WUK0); Cardiolipin synthase (CRLS1, Q9UJA2)

Metabolites:
CDP-DG(10:0/10:0); Cytidine monophosphate; Cytidine triphosphate; Decanoyl-CoA; Dihydroxyacetone phosphate; Glycerol 3-phosphate; LysoPA(10:0/0:0); NAD; NADH; PA(10:0/10:0); PG(16:0/16:0); PGP(10:0/10:0)

Reactions among these elements:
1. Dihydroxyacetone phosphate + NADH => Glycerol 3-phosphate + NAD; enzyme: Glycerol-3-phosphate dehydrogenase [NAD(+)], cytoplasmic (GPD1)
2. Decanoyl-CoA + Glycerol 3-phosphate => Coenzyme A + LysoPA(10:0/0:0); enzyme: Glycerol-3-phosphate acyltransferase (GPAM), glycerol-3-phosphate acyltransferase
3. LysoPA(10:0/0:0) + Decanoyl-CoA => Coenzyme A + PA(10:0/10:0); enzyme: 1-Acyl-sn-glycerol-3-phosphate acyltransferase epsilon

References:
PMID 16678169, PMID 21173190, PMID 22409430, PMID 18238778, PMID 16460752, PMID 24549054, PMID 7772607, PMID 14702039, PMID 17974005